lane122s000523_bin.1.p (franciscozorrilla/soil_auxo): Glyoxylate and dicarboxylate metabolism
Organism: an organism or community that the file does not name
4 reactions and 3 genes.
The model file names no subsystems; reactions are grouped by the subsystem or pathway that their identifiers have in BiGG, VMH, KEGG or MetaCyc, so a group may be only a fragment of its pathway.

1. 2-dehydro-3-deoxy-phosphogluconate aldolase, EC 4.1.3.16, 4.1.3.42
   4 Hydroxy 2 oxoglutarate <-> Glyoxylate + Pyruvate  (cytosol)

2. Glyoxylate oxidase
   Glyoxylate + H2O + NAD+ -> 2 H+ + NADH + Oxalate  (cytosol)
   Genes: NODE_6_length_295548_cov_129_098108_85

3. Glycolate oxidase, EC 1.1.3.15
   Glycolate + O2 -> Glyoxylate + Hydrogen peroxide  (cytosol)
   Genes: NODE_9_length_195667_cov_128_970494_78

4. Glycine oxidase, EC 1.4.3.19, 1.4.3.3
   Glycine + H2O + O2 -> Glyoxylate + Hydrogen peroxide + Ammonium  (cytosol)
   Genes: NODE_1_length_613328_cov_128_653889_416